A KEGG organism pathway
Organism: Rhodopseudomonas palustris DX-1 (Prokaryotes > Bacteria > Alphaproteobacteria > Rhodopseudomonas)
Genes are placed on KEGG's reference pathway by orthology. The organism may not use every step.
Only part of this genome's gene assignments is listed here.

Reaction sequence 1
1) L-Aspartate => 4-Phospho-L-aspartate. ATP + L-Aspartate <=> ADP + 4-Phospho-L-aspartate (R00480, EC 2.7.2.4). Catalysed by aspartate kinase: Rpdx1_0685.
2) 4-Phospho-L-aspartate => L-Aspartate 4-semialdehyde. L-Aspartate 4-semialdehyde + Orthophosphate + NADP+ <=> 4-Phospho-L-aspartate + NADPH + H+ (R02291, EC 1.2.1.11). Catalysed by aspartate-semialdehyde dehydrogenase: Rpdx1_0405.
3) L-Aspartate 4-semialdehyde => (2S,4S)-4-Hydroxy-2,3,4,5-tetrahydrodipicolinate. L-Aspartate 4-semialdehyde + Pyruvate <=> (2S,4S)-4-Hydroxy-2,3,4,5-tetrahydrodipicolinate + H2O (R10147, EC 4.3.3.7). Catalysed by 4-hydroxy-tetrahydrodipicolinate synthase: Rpdx1_1059, Rpdx1_2240, Rpdx1_2821, Rpdx1_3954.
4) (2S,4S)-4-Hydroxy-2,3,4,5-tetrahydrodipicolinate => 2,3,4,5-Tetrahydrodipicolinate. 2,3,4,5-Tetrahydrodipicolinate + NAD+ + H2O <=> (2S,4S)-4-Hydroxy-2,3,4,5-tetrahydrodipicolinate + NADH + H+ (R04198, EC 1.17.1.8). Catalysed by 4-hydroxy-tetrahydrodipicolinate reductase: Rpdx1_0288. Alternatively: 2,3,4,5-Tetrahydrodipicolinate + NADP+ + H2O <=> (2S,4S)-4-Hydroxy-2,3,4,5-tetrahydrodipicolinate + NADPH + H+ (R04199, EC 1.17.1.8). Catalysed by 4-hydroxy-tetrahydrodipicolinate reductase: Rpdx1_0288.
5) 2,3,4,5-Tetrahydrodipicolinate => N-Succinyl-2-L-amino-6-oxoheptanedioate. Succinyl-CoA + 2,3,4,5-Tetrahydrodipicolinate + H2O <=> CoA + N-Succinyl-2-L-amino-6-oxoheptanedioate (R04365, EC 2.3.1.117). Catalysed by 2,3,4,5-tetrahydropyridine-2,6-dicarboxylate N-succinyltransferase: Rpdx1_0706.
6) N-Succinyl-2-L-amino-6-oxoheptanedioate <=> N-Succinyl-LL-2,6-diaminoheptanedioate. N-Succinyl-LL-2,6-diaminoheptanedioate + 2-Oxoglutarate <=> N-Succinyl-2-L-amino-6-oxoheptanedioate + L-Glutamate (R04475, EC 2.6.1.17). Catalysed by acetylornithine/N-succinyldiaminopimelate aminotransferase: Rpdx1_4962; N-succinyldiaminopimelate aminotransferase: Rpdx1_3498.
7) N-Succinyl-LL-2,6-diaminoheptanedioate => LL-2,6-Diaminoheptanedioate. N-Succinyl-LL-2,6-diaminoheptanedioate + H2O <=> Succinate + LL-2,6-Diaminoheptanedioate (R02734, EC 3.5.1.18). Catalysed by succinyl-diaminopimelate desuccinylase: Rpdx1_0705.
8) LL-2,6-Diaminoheptanedioate <=> meso-2,6-Diaminoheptanedioate (R02735, EC 5.1.1.7). Catalysed by diaminopimelate epimerase: Rpdx1_0384.
9) meso-2,6-Diaminoheptanedioate => L-Lysine. meso-2,6-Diaminoheptanedioate <=> L-Lysine + CO2 (R00451, EC 4.1.1.20). Catalysed by diaminopimelate decarboxylase: Rpdx1_4917.

Further reactions
* meso-2,6-Diaminoheptanedioate => UDP-N-acetylmuramoyl-L-alanyl-gamma-D-glutamyl-meso-2,6-diaminopimelate. ATP + UDP-N-acetylmuramoyl-L-alanyl-D-glutamate + meso-2,6-Diaminoheptanedioate <=> ADP + Orthophosphate + UDP-N-acetylmuramoyl-L-alanyl-gamma-D-glutamyl-meso-2,6-diaminopimelate (R02788, EC 6.3.2.13). Catalysed by UDP-N-acetylmuramoyl-L-alanyl-D-glutamate--2,6-diaminopimelate ligase: Rpdx1_1817.
* UDP-N-acetylmuramoyl-L-alanyl-gamma-D-glutamyl-meso-2,6-diaminopimelate => UDP-N-acetylmuramoyl-L-alanyl-D-glutamyl-6-carboxy-L-lysyl-D-alanyl-D-alanine. ATP + UDP-N-acetylmuramoyl-L-alanyl-gamma-D-glutamyl-meso-2,6-diaminopimelate + D-Alanyl-D-alanine <=> ADP + Orthophosphate + UDP-N-acetylmuramoyl-L-alanyl-D-glutamyl-6-carboxy-L-lysyl-D-alanyl-D-alanine (R04617, EC 6.3.2.10). Catalysed by UDP-N-acetylmuramoyl-tripeptide--D-alanyl-D-alanine ligase: Rpdx1_1818.
* L-Homoserine <=> L-Aspartate 4-semialdehyde. L-Homoserine + NAD+ <=> L-Aspartate 4-semialdehyde + NADH + H+ (R01773, EC 1.1.1.3). Catalysed by homoserine dehydrogenase: Rpdx1_3012.
* L-Homoserine <=> L-Aspartate 4-semialdehyde. L-Homoserine + NADP+ <=> L-Aspartate 4-semialdehyde + NADPH + H+ (R01775, EC 1.1.1.3). Catalysed by homoserine dehydrogenase: Rpdx1_3012.

The pathway described above: Lysine biosynthesis - Rhodopseudomonas palustris DX-1
KEGG pathway rpx00300
Class: Metabolism > Amino acid metabolism

Modules complete in this genome
* Lysine biosynthesis, succinyl-DAP pathway, aspartate => lysine (M00016)
